Fatty acid biosynthesis in Bacteroides sp. Phil13
Subsystem of 1929999.0 (lanl/friendlyNets), a genome-scale metabolic model of Bacteroides sp. Phil13. It holds 36 reactions and 26 genes.
The model file names no subsystems; reactions are grouped by the subsystem or pathway that their identifiers have in BiGG, VMH, KEGG or MetaCyc, so a group may be only a fragment of its pathway.

reaction | equation | compartment | EC | gene rule | PMID
(3R)-3-Hydroxybutanoyl-[acyl-carrier-protein] hydro-lyase | (R)-3-Hydroxyoctanoyl-[acyl-carrier protein] <=> (2E)-Octenoyl-[acp] + H2O | cytosol | 2.3.1.85, 2.3.1.86, 4.2.1.58 | WP_005775630.1 | -
Octanoyl-[acyl-carrier protein]:malonyl-CoA C-acyltransferase(decarboxylating, oxoacyl- and enoyl-reducing) | NADH + H+ + (2E)-Octenoyl-[acp] => NAD + Octanoyl-ACP | cytosol | 1.3.1.9, 2.3.1.86 | WP_005775707.1 | -
fatty-acyl-ACP hydrolase | Octanoyl-ACP + H2O => octanoate + H+ + ACP | cytosol | 3.1.2.-, 3.1.2.14 | WP_005781287.1 | -
[Acyl-carrier-protein] acetyltransferase | hexadecanoyl-acp + CoA + H+ <=> Palmitoyl-CoA + ACP | cytosol | - | WP_022012733.1 | -
Malonyl-CoA:[acyl-carrier-protein] S-malonyltransferase | H+ + Malonyl-CoA + ACP <=> CoA + Malonyl-acyl-carrierprotein- | cytosol | 2.3.1.39, 2.3.1.85, 2.3.1.86 | WP_005779510.1 or WP_122143572.1 or WP_022012733.1 | -
butyryl-[acyl-carrier protein]:malonyl-[acyl-carrier-protein] C-acyltransferase (decarboxylating) | Butyryl-ACP + Malonyl-acyl-carrierprotein- => 3-Oxohexanoyl-[acp] + CO2 + ACP | cytosol | 2.3.1.179, 2.3.1.180, 2.3.1.41 | WP_005779512.1 | -
(3R)-3-Hydroxyhexanoyl-[acyl-carrier-protein]:NADP+ oxidoreductase | D-3-Hydroxyhexanoyl-[acp] + NADP <=> NADPH + 3-Oxohexanoyl-[acp] | cytosol | 1.1.1.100, 2.3.1.85, 2.3.1.86 | WP_122141607.1 or WP_122143531.1 or WP_122141601.1 or WP_122141600.1 or WP_005783025.1 | -
acetyl-CoA:[acyl-carrier-protein] S-acetyltransferase | Acetyl-CoA + ACP <=> CoA + Acetyl-ACP | cytosol | 2.3.1.179, 2.3.1.180, 2.3.1.38 | WP_005779510.1 or WP_122143572.1 | -
Acyl-[acyl-carrier-protein]:malonyl-[acyl-carrier-protein] C-acyltransferase (decarboxylating) | Acetyl-ACP + Malonyl-acyl-carrierprotein- => CO2 + Acetoacetyl-ACP + ACP | cytosol | 2.3.1.179, 2.3.1.180, 2.3.1.41 | WP_005779512.1 | -
(3R)-3-Hydroxybutanoyl-[acyl-carrier protein]:NADP+ oxidoreductase | NADP + (R)-3-Hydroxybutanoyl-[acyl-carrier protein] <=> NADPH + Acetoacetyl-ACP | cytosol | 1.1.1.100, 2.3.1.85, 2.3.1.86 | WP_122141607.1 or WP_122143531.1 or WP_122141601.1 or WP_122141600.1 or WP_005783025.1 | -
hexanoyl-[acyl-carrier protein]:malonyl-[acyl-carrier-protein] C-acyltransferase (decarboxylating) | Hexanoyl-ACP + H+ + Malonyl-acyl-carrierprotein- => 3-oxooctanoyl-acp + CO2 + ACP | cytosol | 2.3.1.179, 2.3.1.180, 2.3.1.41 | WP_005779512.1 | -
(3R)-3-Hydroxyoctanoyl-[acyl-carrier-protein]:NADP+ oxidoreductase | NADP + (R)-3-Hydroxyoctanoyl-[acyl-carrier protein] <=> NADPH + H+ + 3-oxooctanoyl-acp | cytosol | 1.1.1.100, 2.3.1.85, 2.3.1.86 | WP_122141607.1 or WP_122143531.1 or WP_122141601.1 or WP_122141600.1 or WP_005783025.1 | -
FabH | Acetyl-CoA + Malonyl-acyl-carrierprotein- => Acetoacetyl-ACP + CoA + CO2 | cytosol | 2.3.1.180 | WP_005811282.1 or WP_032531336.1 | -
Decanoyl-[acyl-carrier protein]:malonyl-[acyl-carrier-protein] C-acyltransferase (decarboxylating) | Decanoyl-ACP + Malonyl-acyl-carrierprotein- => 3-oxododecanoyl-acp + CO2 + ACP | cytosol | 2.3.1.179, 2.3.1.180, 2.3.1.41 | WP_005779512.1 | -
(3R)-3-Hydroxydodecanoyl-[acyl-carrier-protein]:NADP+ oxidoreductase | D-3-Hydroxydodecanoyl-[acp] + NADP <=> NADPH + 3-oxododecanoyl-acp | cytosol | 1.1.1.100, 2.3.1.85, 2.3.1.86 | WP_122141607.1 or WP_122143531.1 or WP_122141601.1 or WP_122141600.1 or WP_005783025.1 | -
dodecanoyl-[acyl-carrier-protein]:malonyl-[acyl-carrier-protein] C-acyltransferase (decarboxylating) | Dodecanoyl-ACP + Malonyl-acyl-carrierprotein- => 3-oxotetradecanoyl-acp + CO2 + ACP | cytosol | 2.3.1.179, 2.3.1.180, 2.3.1.41 | WP_005779512.1 | -
(3R)-3-Hydroxytetradecanoyl-[acyl-carrier-protein]:NADP+ oxidoreductase | NADP + HMA <=> NADPH + 3-oxotetradecanoyl-acp | cytosol | 1.1.1.100, 2.3.1.85, 2.3.1.86 | WP_122141607.1 or WP_122143531.1 or WP_122141601.1 or WP_122141600.1 or WP_005783025.1 | -
Tetradecanoyl-[acyl-carrier protein]:malonyl-[acyl-carrier-protein] C-acyltransferase (decarboxylating) | Myristoyl-ACP + Malonyl-acyl-carrierprotein- => CO2 + 3-oxohexadecanoyl-acp + ACP | cytosol | 2.3.1.179, 2.3.1.180, 2.3.1.41 | WP_005779512.1 | -
(3R)-3-Hydroxypalmitoyl-[acyl-carrier-protein]:NADP+ oxidoreductase | R-3-hydroxypalmitoyl-acyl-carrierprotein- + NADP <=> 3-oxohexadecanoyl-acp + NADPH | cytosol | 1.1.1.100, 2.3.1.85, 2.3.1.86 | WP_122141607.1 or WP_122143531.1 or WP_122141601.1 or WP_122141600.1 or WP_005783025.1 | -
Octanoyl-[acyl-carrier protein]:malonyl-[acyl-carrier-protein] C-acyltransferase (decarboxylating) | Octanoyl-ACP + Malonyl-acyl-carrierprotein- => CO2 + 3-oxodecanoyl-acp + ACP | cytosol | 2.3.1.179, 2.3.1.180, 2.3.1.41 | WP_005779512.1 | -
(3R)-3-Hydroxydecanoyl-[acyl-carrier-protein]:NADP+ oxidoreductase | (R)-3-Hydroxydecanoyl-[acyl-carrier protein] + NADP <=> 3-oxodecanoyl-acp + NADPH + H+ | cytosol | 1.1.1.100, 2.3.1.85, 2.3.1.86 | WP_122141607.1 or WP_122143531.1 or WP_122141601.1 or WP_122141600.1 or WP_005783025.1 | -
(3R)-3-Hydroxybutanoyl-[acyl-carrier-protein] hydro-lyase | (R)-3-Hydroxybutanoyl-[acyl-carrier protein] <=> But-2-enoyl-[acyl-carrier protein] + H2O | cytosol | 4.2.1.58 | WP_005775630.1 | -
Butyryl-[acyl-carrier protein]:malonyl-CoA C-acyltransferase(decarboxylating, oxoacyl- and enoyl-reducing) | NADH + 2 H+ + But-2-enoyl-[acyl-carrier protein] => NAD + Butyryl-ACP | cytosol | 1.3.1.9, 2.3.1.86 | WP_005775707.1 | -
Decanoyl-[acyl-carrier protein]:malonyl-CoA C-acyltransferase(decarboxylating, oxoacyl- and enoyl-reducing) | (2E)-Decenoyl-[acp] + NADH + 2 H+ => NAD + Decanoyl-ACP | cytosol | 1.3.1.9, 2.3.1.86 | WP_005775707.1 | -
fatty-acyl-ACP hydrolase | H2O + Decanoyl-ACP => Decanoate + H+ + ACP | cytosol | 3.1.2.-, 3.1.2.14 | WP_005781287.1 | -
(3R)-3-Hydroxybutanoyl-[acyl-carrier-protein] hydro-lyase | D-3-Hydroxyhexanoyl-[acp] <=> (2E)-Hexenoyl-[acp] + H2O | cytosol | 2.3.1.85, 2.3.1.86, 4.2.1.58 | WP_005775630.1 | -
Hexanoyl-[acyl-carrier protein]:malonyl-CoA C-acyltransferase(decarboxylating, oxoacyl- and enoyl-reducing) | NADH + H+ + (2E)-Hexenoyl-[acp] => NAD + Hexanoyl-ACP | cytosol | 1.3.1.9, 2.3.1.86 | WP_005775707.1 | -
(3R)-3-Hydroxybutanoyl-[acyl-carrier-protein] hydro-lyase | D-3-Hydroxydodecanoyl-[acp] <=> H2O + (2E)-Dodecenoyl-[acp] | cytosol | 2.3.1.85, 2.3.1.86, 4.2.1.58 | WP_005775630.1 | -
Dodecanoyl-[acyl-carrier protein]:malonyl-CoA C-acyltransferase(decarboxylating, oxoacyl- and enoyl-reducing) | (2E)-Dodecenoyl-[acp] + NADH + 2 H+ => Dodecanoyl-ACP + NAD | cytosol | 1.3.1.9, 2.3.1.86 | WP_005775707.1 | -
Dodecanoyl-[acyl-carrier-protein] hydrolase | H2O + Dodecanoyl-ACP => ddca + H+ + ACP | cytosol | 3.1.2.14, 3.1.2.21 | WP_005781287.1 | -
Acetyl-CoA:carbon-dioxide ligase (ADP-forming) | ATP + Acetyl-CoA + H2CO3 => ADP + Phosphate + H+ + Malonyl-CoA | cytosol | 6.4.1.2 | WP_005809115.1 or WP_005780629.1 or WP_022012211.1 or WP_005782744.1 or WP_005808010.1 or WP_005776394.1 or WP_005808010.1 or WP_005776394.1 | -
Tetradecanoyl-[acyl-carrier protein]:malonyl-CoA C-acyltransferase(decarboxylating, oxoacyl- and enoyl-reducing) | (2E)-Tetradecenoyl-[acp] + NADH + 2 H+ => NAD + Myristoyl-ACP | cytosol | 1.3.1.9, 2.3.1.86 | WP_005775707.1 | -
(3R)-3-Hydroxypalmitoyl-[acyl-carrier-protein] hydro-lyase | R-3-hydroxypalmitoyl-acyl-carrierprotein- <=> H2O + (2E)-Hexadecenoyl-[acp] | cytosol | 2.3.1.85, 2.3.1.86, 4.2.1.61 | WP_005775630.1 | -
Hexadecanoyl-[acyl-carrier protein]:malonyl-CoA C-acyltransferase(decarboxylating, oxoacyl- and enoyl-reducing) | (2E)-Hexadecenoyl-[acp] + NADH + H+ => NAD + hexadecanoyl-acp | cytosol | 1.3.1.9, 2.3.1.86 | WP_005775707.1 | -
Oleoyl-[acyl-carrier-protein] hydrolase | H2O + hexadecanoyl-acp => Palmitate + ACP | cytosol | 2.3.1.85, 3.1.2.14 | WP_005781287.1 | -
Palmitate:CoA ligase (AMP-forming) | ATP + CoA + Palmitate => PPi + AMP + H+ + Palmitoyl-CoA | cytosol | 6.2.1.3 | WP_005808472.1 or WP_122143571.1 or WP_122143342.1 or WP_122142575.1 or WP_122141913.1 or WP_032535413.1 | -

Genes: WP_005775630.1, WP_005779512.1, WP_005775707.1, WP_005811282.1, WP_032531336.1, WP_022012733.1, WP_122141607.1, WP_122143531.1, WP_122141601.1, WP_122141600.1, WP_005783025.1, WP_005781287.1, WP_005779510.1, WP_122143572.1, WP_005808472.1, WP_122143571.1, WP_122143342.1, WP_122142575.1, WP_122141913.1, WP_032535413.1, WP_005809115.1, WP_005780629.1, WP_022012211.1, WP_005782744.1, WP_005808010.1, WP_005776394.1